One subsystem of Bacillus subtilis (jmcamza/biotech-strains-gems), a genome-scale metabolic model of Bacillus subtilis: 5 reactions and 13 genes.
The model file names no subsystems; reactions are grouped by the subsystem or pathway that their identifiers have in BiGG, VMH, KEGG or MetaCyc, so a group may be only a fragment of its pathway.

1. FMN reductase  NADPH dependent
   FMN + H+ + NADPH → NADP+ + Flavin mononucleotide reduced  (cytosol)
   Genes: WP_014471208.1

2. Menaquinol oxidase  71 protons
   2 H+ [cytosol] + 0.5 O2 [cytosol] + Menaquinol 7 [cytosol] → H2O [cytosol] + 2 H+ [extracellular space] + Menaquinone 7 [cytosol]
   Genes: WP_013353282.1 and WP_014470851.1

3. NADH dehydrogenase  Menaquinone 7  no proton
   H+ + NADH + Menaquinone 7 → NAD+ + Menaquinol 7  (cytosol)
   Genes: WP_013351920.1 or WP_013353433.1 or WP_014470979.1

4. Menauinol oxidase  72 protons
   4 H+ [cytosol] + 0.5 O2 [cytosol] + Menaquinol 7 [cytosol] → H2O [cytosol] + 4 H+ [extracellular space] + Menaquinone 7 [cytosol]
   Genes: WP_013354029.1 and WP_013354030.1 and WP_013354031.1 and WP_013354032.1

5. Nitrate reductase
   2 H+ [cytosol] + Nitrate [cytosol] + Menaquinol 7 [cytosol] → H2O [cytosol] + Nitrite [cytosol] + 2 H+ [extracellular space] + Menaquinone 7 [cytosol]
   Genes: WP_013353943.1 and WP_013353944.1 and WP_014471161.1

Subsystem: Membrane bioenergetics